Reactions with no subsystem in Ligilactobacillus salivarius UCC118 (part 1 of 2)
Subsystem of KBase model GCF_000008925.1, a genome-scale metabolic model of Ligilactobacillus salivarius UCC118. It holds 220 reactions and 163 genes.

1. [Acyl-carrier-protein] acetyltransferase
   CoA + Myristoyl-ACP ⇌ Myristoyl-CoA + ACP  (cytosol)
   Genes: LSL_0453

2. myristoyl-glycerol-3-phosphate O-acyltransferase, EC 2.3.1.15
   Glycerol-3-phosphate + Myristoyl-CoA → CoA + 1-tetradecanoyl-sn-glycerol 3-phosphate  (cytosol)
   Genes: LSL_0623 and LSL_0870

3. myristoyl-1-acylglycerol-3-phosphate O-acyltransferase, EC 2.3.1.51
   H+ + Myristoyl-CoA + 1-tetradecanoyl-sn-glycerol 3-phosphate → CoA + 1,2-ditetradecanoyl-sn-glycerol 3-phosphate  (cytosol)
   Genes: LSL_0508

4. stearyl-ACP:[acyl-carrier-protein] transferase, EC 2.3.1.3
   CoA + H+ + Octodecanoyl-ACP ⇌ strcoa + ACP  (cytosol)
   Genes: LSL_0453

5. stearoyl-1-acylglycerol-3-phosphate O-acyltransferase, EC 2.3.1.51
   H+ + strcoa + 1-octadecanoyl-sn-glycerol 3-phosphate → CoA + 1,2-dioctadecanoyl-sn-glycerol 3-phosphate  (cytosol)
   Genes: LSL_0508

6. 13-methyl-tetra-decanoyl-ACP:[acyl-carrier-protein] transferase, EC 2.3.1.0
   CoA + 2 H+ + 13-methyl-tetra-decanoyl-ACP ⇌ fa3coa + ACP  (cytosol)
   Genes: LSL_0453

7. isopentadecanoyl-glycerol-3-phosphate O-acyltransferase, EC 2.3.1.15
   Glycerol-3-phosphate + fa3coa → CoA + 1-isopentadecanoyl-sn-glycerol 3-phosphate  (cytosol)
   Genes: LSL_0623 and LSL_0870

8. isopentadecanoyl-1-acylglycerol-3-phosphate O-acyltransferase, EC 2.3.1.51
   fa3coa + 1-isopentadecanoyl-sn-glycerol 3-phosphate → CoA + H+ + 1,2-diisopentadecanoyl-sn-glycerol 3-phosphate  (cytosol)
   Genes: LSL_0508

9. isopentadecanoyl-Diacylglycerol kinase, EC 2.7.1.107
   ATP + 1,2-Diisopentadecanoyl-sn-glycerol ⇌ ADP + 1,2-diisopentadecanoyl-sn-glycerol 3-phosphate  (cytosol)
   Genes: LSL_0896

10. isopentadecanoyl-phosphatidate cytidylyltransferase, EC 2.7.7.41
   CTP + 1,2-diisopentadecanoyl-sn-glycerol 3-phosphate ⇌ PPi + H+ + CDP-1,2-diisopentadecanoylglycerol  (cytosol)
   Genes: LSL_0564

11. isopentadecanoyl-CDPdiacylglycerol:sn-glycerol-3-phosphate 3-phosphatidyltransferase, EC 2.7.8.5
   Glycerol-3-phosphate + CDP-1,2-diisopentadecanoylglycerol ⇌ CMP + Diisopentadecanoylphosphatidylglycerophosphate  (cytosol)
   Genes: LSL_1131

12. 2-methylbutanoyl-CoA:[acyl-carrier-protein] transferase, EC 2.3.1.0
   2-Methylbutyryl-CoA + ACP ⇌ CoA + H+ + 2-methylbutyryl-ACP  (cytosol)
   Genes: LSL_0453

13. 4-methyl-3-oxo-hexanoyl-ACP:malonyl-[acyl-carrier-protein] C-acyltransferase (decarboxylating), EC 2.3.1.0
   Malonyl-acyl-carrierprotein- + 2-methylbutyryl-ACP → CO2 + ACP + 4-methyl-3-oxo-hexanoyl-ACP  (cytosol)
   Genes: LSL_1257 and LSL_0451 and LSL_0455

14. 2-methylpropionyl-CoA:[acyl-carrier-protein] transferase, EC 2.3.1.0
   Isobutyryl-CoA + ACP ⇌ CoA + H+ + isobutyryl-ACP  (cytosol)
   Genes: LSL_0453

15. 2-methylpropionyl-ACP:malonyl-[acyl-carrier-protein] C-acyltransferase (decarboxylating), EC 2.3.1.0
   Malonyl-acyl-carrierprotein- + isobutyryl-ACP → CO2 + ACP + 4-methyl-3-oxo-pentanoyl-ACP  (cytosol)
   Genes: LSL_1257 and LSL_0451 and LSL_0455

16. 14-methyl-hexa-decanoyl-ACP:[acyl-carrier-protein] transferase, EC 2.3.1.0
   CoA + 2 H+ + 14-methyl-hexa-decanoyl-ACP ⇌ fa12coa + ACP  (cytosol)
   Genes: LSL_0453

17. anteisoheptadecanoyl-1-acylglycerol-3-phosphate O-acyltransferase, EC 2.3.1.51
   fa12coa + 1-anteisoheptadecanoyl-sn-glycerol 3-phosphate → CoA + H+ + 1,2-dianteisoheptadecanoyl-sn-glycerol 3-phosphate  (cytosol)
   Genes: LSL_0508

18. anteisoheptadecanoyl-Diacylglycerol kinase, EC 2.7.1.107
   ATP + 1,2-Dianteisoheptadecanoyl-sn-glycerol ⇌ ADP + 1,2-dianteisoheptadecanoyl-sn-glycerol 3-phosphate  (cytosol)
   Genes: LSL_0896

19. anteisoheptadecanoyl-phosphatidate cytidylyltransferase, EC 2.7.7.41
   CTP + 1,2-dianteisoheptadecanoyl-sn-glycerol 3-phosphate ⇌ PPi + H+ + CDP-1,2-dianteisoheptadecanoylglycerol  (cytosol)
   Genes: LSL_0564

20. anteisoheptadecanoyl-CDPdiacylglycerol:sn-glycerol-3-phosphate 3-phosphatidyltransferase, EC 2.7.8.5
   Glycerol-3-phosphate + CDP-1,2-dianteisoheptadecanoylglycerol ⇌ CMP + Dianteisoheptadecanoylphosphatidylglycerophosphate  (cytosol)
   Genes: LSL_1131

21. anteisoheptadecanoyl-Phosphatidylglycerophosphate phosphohydrolase, EC 3.1.3.27
   H2O + Dianteisoheptadecanoylphosphatidylglycerophosphate → Phosphate + H+ + Dianteisoheptadecanoylphosphatidylglycerol  (cytosol)

22. anteisoheptadecanoyl-cardiolipin synthase
   2 Dianteisoheptadecanoylphosphatidylglycerol ⇌ Glycerol + Anteisoheptadecanoylcardiolipin (B. subtilis)  (cytosol)
   Genes: LSL_0673

23. stearoyl-cardiolipin synthase
   2 Phosphatidylglycerol dioctadecanoyl ⇌ Glycerol + Stearoylcardiolipin (B. subtilis)  (cytosol)
   Genes: LSL_0673

24. isoheptadecanoyl-cardiolipin synthase
   2 Diisoheptadecanoylphosphatidylglycerol ⇌ Glycerol + Isoheptadecanoylcardiolipin (B. subtilis)  (cytosol)
   Genes: LSL_0673

25. myristoyl-cardiolipin synthase
   2 Phosphatidylglycerol ditetradecanoyl ⇌ Glycerol + Myristoylcardiolipin (B. subtilis)  (cytosol)
   Genes: LSL_0673

26. isohexadecanoyl-cardiolipin synthase
   2 Diisohexadecanoylphosphatidylglycerol ⇌ Glycerol + Isohexadecanoylcardiolipin (B. subtilis)  (cytosol)
   Genes: LSL_0673

27. isopentadecanoyl-cardiolipin synthase
   2 Diisopentadecanoylphosphatidylglycerol ⇌ Glycerol + Isopentadecanoylcardiolipin (B. subtilis)  (cytosol)
   Genes: LSL_0673

28. palmitoyl-cardiolipin synthase
   2 Phosphatidylglycerol dihexadecanoyl ⇌ Glycerol + Palmitoylcardiolipin (B. subtilis)  (cytosol)
   Genes: LSL_0673

29. isotetradecanoyl-cardiolipin synthase
   2 Diisotetradecanoylphosphatidylglycerol ⇌ Glycerol + Isotetradecanoylcardiolipin (B. subtilis)  (cytosol)
   Genes: LSL_0673

30. anteisopentadecanoyl-cardiolipin synthase
   2 Dianteisopentadecanoylphosphatidylglycerol ⇌ Glycerol + Anteisopentadecanoylcardiolipin (B. subtilis)  (cytosol)
   Genes: LSL_0673

31. GramPositiveBiomass auto biomass
   41.2914 ATP + 0.00793966 NAD + 0.00793966 NADP + 0.00793966 CoA + 0.00793966 FAD + 0.00793966 Pyridoxal phosphate + 0.00793966 S-Adenosyl-L-methionine + 0.261005 L-Glutamate + 0.00793966 Heme + 0.00793966 Mn2+ + 0.409331 Glycine + 0.00793966 Zn2+ + 0.267561 L-Alanine + 0.0424026 GTP + 0.323695 L-Lysine + 0.148326 L-Aspartate + 0.00793966 GSH + 0.00793966 Sulfate + 0.193398 L-Arginine + 0.0261242 CTP + 0.261005 L-Glutamine + 0.216753 L-Serine + 0.00793966 TPP + 0.00793966 Cu2+ + 0.113498 L-Methionine + 0.0282247 UTP + 0.00793966 Ca2+ + 0.0544956 L-Tryptophan + 0.176189 L-Phenylalanine + 41.257 H+ + 0.11104 L-Tyrosine + 0.056954 L-Cysteine + 0.00793966 Tetrahydrofolate + 0.00793966 Cl- + 0.34746 L-Leucine + 0.0180083 dATP + 0.00793966 Putrescine + 0.0819482 L-Histidine + 0.161028 L-Proline + 0.148326 L-Asparagine + 0.00793966 Co2+ + 0.307716 L-Valine + 0.186842 L-Threonine + 0.00793966 Calomide + 0.00793966 10-Formyltetrahydrofolate + 0.00793966 K+ + 0.00793966 Riboflavin + 0.00886978 dGTP + 0.00793966 Mg + 0.00793966 Spermidine + 0.270429 L-Isoleucine + 0.00793966 5-Methyltetrahydrofolate + 0.00886978 dCTP + 0.0180083 TTP + 0.00793966 Siroheme + 0.00180606 Bactoprenyl diphosphate + 0.00793966 Fe2+ + 0.00793966 fe3 + 0.00180606 tcam + 0.00793966 ACP + 0.00793966 2-Demethylmenaquinone 8 + 0.00793966 Menaquinone 8 + 0.00858713 phosphatidylethanolamine dioctadecanoyl + 0.00858713 Phosphatidylglycerol dioctadecanoyl + 0.00793966 Ubiquinone-8 + 0.00180606 Peptidoglycan polymer (n subunits) + 0.00180606 glycerol teichoic acid (n=45), linked, unsubstituted + 0.00180606 glycerol teichoic acid (n=45), linked, D-ala substituted + 0.00180606 glycerol teichoic acid (n=45), linked, glucose substituted + 0.00858713 Diisoheptadecanoylphosphatidylethanolamine + 0.00858713 Dianteisoheptadecanoylphosphatidylethanolamine + 0.00858713 Diisoheptadecanoylphosphatidylglycerol + 0.00858713 Dianteisoheptadecanoylphosphatidylglycerol + 0.00180606 Stearoyllipoteichoic acid (n=24), linked, unsubstituted + 0.00180606 Isoheptadecanoyllipoteichoic acid (n=24), linked, unsubstituted + 0.00180606 Anteisoheptadecanoyllipoteichoic acid (n=24), linked, unsubstituted + 0.00180606 Stearoyllipoteichoic acid (n=24), linked, glucose substituted + 0.00180606 Isoheptadecanoyllipoteichoic acid (n=24), linked, glucose substituted + 0.00180606 Anteisoheptadecanoyllipoteichoic acid (n=24), linked, glucose substituted + 0.00180606 Stearoyllipoteichoic acid (n=24), linked, N-acetyl-D-glucosamine + 0.00180606 Isoheptadecanoyllipoteichoic acid (n=24), linked, N-acetyl-D-glucosamine + 0.00180606 Anteisoheptadecanoyllipoteichoic acid (n=24), linked, N-acetyl-D-glucosamine + 0.00180606 Stearoyllipoteichoic acid (n=24), linked, D-alanine substituted + 0.00180606 Isoheptadecanoyllipoteichoic acid (n=24), linked, D-alanine substituted + 0.00180606 Anteisoheptadecanoyllipoteichoic acid (n=24), linked, D-alanine substituted + 0.00858713 Stearoylcardiolipin (B. subtilis) + 0.00858713 Isoheptadecanoylcardiolipin (B. subtilis) + 0.00858713 Anteisoheptadecanoylcardiolipin (B. subtilis) + Protein biosynthesis + DNA replication + RNA transcription → 45.354 H2O + 41.257 ADP + 41.2491 Phosphate + 0.184902 PPi + 0.00793966 Dimethylbenzimidazole + 0.00793966 Cobinamide + Biomass + 0.00793966 apo-ACP + 0.00722423 Peptidoglycan polymer (n-1 subunits)  (cytosol)

32. Peptidoglycan subunit synthesis
   Undecaprenyl-diphospho-N-acetylmuramoyl--N-acetylglucosamine-L-ala-D-glu-meso-2-6-diaminopimeloyl-D-ala-D-ala + Peptidoglycan polymer (n-1 subunits) ⇌ Bactoprenyl diphosphate + Peptidoglycan polymer (n subunits)  (cytosol)
   Genes: LSL_0933 and LSL_0472

33. Teichoic acid (glucose substituted) export, EC 3.6.3.40
   Prenol-45n teichoic acid-glucose substituted + Peptidoglycan polymer (n-1 subunits) → H+ + Undecaprenylphosphate + glycerol teichoic acid (n=45), linked, glucose substituted  (cytosol)

34. Teichoic acid (unsubstituted) export, EC 3.6.3.40
   Prenol-45n teichoic acid + Peptidoglycan polymer (n-1 subunits) → H+ + Undecaprenylphosphate + glycerol teichoic acid (n=45), linked, unsubstituted  (cytosol)

35. Teichoic acid (D-alanine substituted) export, EC 3.6.3.40
   Prenol-45n teichoic acid-alanine substituted + Peptidoglycan polymer (n-1 subunits) → H+ + Undecaprenylphosphate + glycerol teichoic acid (n=45), linked, D-ala substituted  (cytosol)

36. anteisoheptadecanoyl-CDPdiacylglycerol-serine O-phosphatidyltransferase, EC 2.7.8.8
   L-Serine + CDP-1,2-dianteisoheptadecanoylglycerol → CMP + 2 H+ + Dianteisoheptadecanoylphosphatidylserine  (cytosol)

37. anteisoheptadecanoyl-phosphatidylserine decarboxylase, EC 4.1.1.65
   2 H+ + Dianteisoheptadecanoylphosphatidylserine → CO2 + Dianteisoheptadecanoylphosphatidylethanolamine  (cytosol)

38. anteisoheptadecanoyl-glycerol-3-phosphate O-acyltransferase, EC 2.3.1.15
   Glycerol-3-phosphate + fa12coa → CoA + 1-anteisoheptadecanoyl-sn-glycerol 3-phosphate  (cytosol)
   Genes: LSL_0623 and LSL_0870

39. 12-methyl-tetra-decanoyl-ACP:[acyl-carrier-protein] transferase, EC 2.3.1.0
   CoA + 2 H+ + 12-methyl-tetra-decanoyl-ACP ⇌ fa4coa + ACP  (cytosol)
   Genes: LSL_0453

40. anteisopentadecanoyl-glycerol-3-phosphate O-acyltransferase, EC 2.3.1.15
   Glycerol-3-phosphate + fa4coa → CoA + 1-anteisopentadecanoyl-sn-glycerol 3-phosphate  (cytosol)
   Genes: LSL_0623 and LSL_0870

41. anteisopentadecanoyl-1-acylglycerol-3-phosphate O-acyltransferase, EC 2.3.1.51
   fa4coa + 1-anteisopentadecanoyl-sn-glycerol 3-phosphate → CoA + H+ + 1,2-dianteisopentadecanoyl-sn-glycerol 3-phosphate  (cytosol)
   Genes: LSL_0508

42. anteisopentadecanoyl-phosphatidate cytidylyltransferase, EC 2.7.7.41
   CTP + 1,2-dianteisopentadecanoyl-sn-glycerol 3-phosphate ⇌ PPi + H+ + CDP-1,2-dianteisopentadecanoylglycerol  (cytosol)
   Genes: LSL_0564

43. anteisopentadecanoyl-CDPdiacylglycerol:sn-glycerol-3-phosphate 3-phosphatidyltransferase, EC 2.7.8.5
   Glycerol-3-phosphate + CDP-1,2-dianteisopentadecanoylglycerol ⇌ CMP + Dianteisopentadecanoylphosphatidylglycerophosphate  (cytosol)
   Genes: LSL_1131

44. anteisopentadecanoyl-Diacylglycerol kinase, EC 2.7.1.107
   ATP + 1,2-Dianteisopentadecanoyl-sn-glycerol ⇌ ADP + 1,2-dianteisopentadecanoyl-sn-glycerol 3-phosphate  (cytosol)
   Genes: LSL_0896

45. 12-methyl-tridecanoyl-ACP:[acyl-carrier-protein] transferase, EC 2.3.1.0
   CoA + 2 H+ + 12-methyl-tridecanoyl-ACP ⇌ fa1coa + ACP  (cytosol)
   Genes: LSL_0453

46. isotetradecanoyl-1-acylglycerol-3-phosphate O-acyltransferase, EC 2.3.1.51
   fa1coa + 1-isotetradecanoyl-sn-glycerol 3-phosphate → CoA + H+ + 1,2-diisotetradecanoyl-sn-glycerol 3-phosphate  (cytosol)
   Genes: LSL_0508

47. isotetradecanoyl-phosphatidate cytidylyltransferase, EC 2.7.7.41
   CTP + 1,2-diisotetradecanoyl-sn-glycerol 3-phosphate ⇌ PPi + H+ + CDP-1,2-diisotetradecanoylglycerol  (cytosol)
   Genes: LSL_0564

48. isotetradecanoyl-CDPdiacylglycerol:sn-glycerol-3-phosphate 3-phosphatidyltransferase, EC 2.7.8.5
   Glycerol-3-phosphate + CDP-1,2-diisotetradecanoylglycerol ⇌ CMP + Diisotetradecanoylphosphatidylglycerophosphate  (cytosol)
   Genes: LSL_1131

49. isotetradecanoyl-Diacylglycerol kinase, EC 2.7.1.107
   ATP + 1,2-Diisotetradecanoyl-sn-glycerol ⇌ ADP + 1,2-diisotetradecanoyl-sn-glycerol 3-phosphate  (cytosol)
   Genes: LSL_0896

50. isotetradecanoyl-glycerol-3-phosphate O-acyltransferase, EC 2.3.1.15
   Glycerol-3-phosphate + fa1coa → CoA + 1-isotetradecanoyl-sn-glycerol 3-phosphate  (cytosol)
   Genes: LSL_0623 and LSL_0870

51. 15-methyl-hexa-decanoyl-ACP:[acyl-carrier-protein] transferase, EC 2.3.1.0
   CoA + 2 H+ + 15-methyl-hexa-decanoyl-ACP ⇌ fa11coa + ACP  (cytosol)
   Genes: LSL_0453

52. isoheptadecanoyl-glycerol-3-phosphate O-acyltransferase, EC 2.3.1.15
   Glycerol-3-phosphate + fa11coa → CoA + 1-isoheptadecanoyl-sn-glycerol 3-phosphate  (cytosol)
   Genes: LSL_0623 and LSL_0870

53. isoheptadecanoyl-1-acylglycerol-3-phosphate O-acyltransferase, EC 2.3.1.51
   fa11coa + 1-isoheptadecanoyl-sn-glycerol 3-phosphate → CoA + H+ + 1,2-diisoheptadecanoyl-sn-glycerol 3-phosphate  (cytosol)
   Genes: LSL_0508

54. isoheptadecanoyl-Diacylglycerol kinase, EC 2.7.1.107
   ATP + 1,2-Diisoheptadecanoyl-sn-glycerol ⇌ ADP + 1,2-diisoheptadecanoyl-sn-glycerol 3-phosphate  (cytosol)
   Genes: LSL_0896

55. isoheptadecanoyl-phosphatidate cytidylyltransferase, EC 2.7.7.41
   CTP + 1,2-diisoheptadecanoyl-sn-glycerol 3-phosphate ⇌ PPi + H+ + CDP-1,2-diisoheptadecanoylglycerol  (cytosol)
   Genes: LSL_0564

56. isoheptadecanoyl-CDPdiacylglycerol:sn-glycerol-3-phosphate 3-phosphatidyltransferase, EC 2.7.8.5
   Glycerol-3-phosphate + CDP-1,2-diisoheptadecanoylglycerol ⇌ CMP + Diisoheptadecanoylphosphatidylglycerophosphate  (cytosol)
   Genes: LSL_1131

57. isoheptadecanoyl-Phosphatidylglycerophosphate phosphohydrolase, EC 3.1.3.27
   H2O + Diisoheptadecanoylphosphatidylglycerophosphate → Phosphate + H+ + Diisoheptadecanoylphosphatidylglycerol  (cytosol)

58. isoheptadecanoyl-CDPdiacylglycerol-serine O-phosphatidyltransferase, EC 2.7.8.8
   L-Serine + CDP-1,2-diisoheptadecanoylglycerol → CMP + 2 H+ + Diisoheptadecanoylphosphatidylserine  (cytosol)

59. isoheptadecanoyl-phosphatidylserine decarboxylase, EC 4.1.1.65
   2 H+ + Diisoheptadecanoylphosphatidylserine → CO2 + Diisoheptadecanoylphosphatidylethanolamine  (cytosol)

60. 14-methyl-pentadecanoyl-ACP:[acyl-carrier-protein] transferase, EC 2.3.1.0
   CoA + 2 H+ + 14-methyl-pentadecanoyl-ACP ⇌ fa6coa + ACP  (cytosol)
   Genes: LSL_0453

61. isohexadecanoyl-1-acylglycerol-3-phosphate O-acyltransferase, EC 2.3.1.51
   fa6coa + 1-isohexadecanoyl-sn-glycerol 3-phosphate → CoA + H+ + 1,2-diisohexadecanoyl-sn-glycerol 3-phosphate  (cytosol)
   Genes: LSL_0508

62. isohexadecanoyl-phosphatidate cytidylyltransferase, EC 2.7.7.41
   CTP + 1,2-diisohexadecanoyl-sn-glycerol 3-phosphate ⇌ PPi + H+ + CDP-1,2-diisohexadecanoylglycerol  (cytosol)
   Genes: LSL_0564

63. isohexadecanoyl-CDPdiacylglycerol:sn-glycerol-3-phosphate 3-phosphatidyltransferase, EC 2.7.8.5
   Glycerol-3-phosphate + CDP-1,2-diisohexadecanoylglycerol ⇌ CMP + Diisohexadecanoylphosphatidylglycerophosphate  (cytosol)
   Genes: LSL_1131

64. isohexadecanoyl-Diacylglycerol kinase, EC 2.7.1.107
   ATP + 1,2-Diisohexadecanoyl-sn-glycerol ⇌ ADP + 1,2-diisohexadecanoyl-sn-glycerol 3-phosphate  (cytosol)
   Genes: LSL_0896

65. isohexadecanoyl-glycerol-3-phosphate O-acyltransferase, EC 2.3.1.15
   Glycerol-3-phosphate + fa6coa → CoA + 1-isohexadecanoyl-sn-glycerol 3-phosphate  (cytosol)
   Genes: LSL_0623 and LSL_0870

66. 3-methylbutanoyl-CoA:[acyl-carrier-protein] transferase, EC 2.3.1.0
   Isovaleryl-CoA + ACP ⇌ CoA + H+ + isovaleryl-ACP  (cytosol)
   Genes: LSL_0453

67. 3-methylbutanoyl-ACP:malonyl-[acyl-carrier-protein] C-acyltransferase (decarboxylating), EC 2.3.1.0
   Malonyl-acyl-carrierprotein- + isovaleryl-ACP → CO2 + ACP + 5-methyl-3-oxo-hexanoyl-ACP  (cytosol)
   Genes: LSL_1257 and LSL_0451 and LSL_0455

68. 5-methyl-3-oxo-hexanoyl-ACP:NADP+ oxidoreductase, EC 1.1.1.0
   NADPH + H+ + 5-methyl-3-oxo-hexanoyl-ACP ⇌ NADP + 5-methyl-3-hydroxy-hexanoyl-ACP  (cytosol)
   Genes: LSL_0046 and LSL_1133 and LSL_0454

69. 5-methyl-3-hydroxy-hexanoyl-ACP hydro-lyase, EC 4.2.1.0
   5-methyl-3-hydroxy-hexanoyl-ACP → H2O + 5-methyl-trans-hex-2-enoyl-ACP  (cytosol)

70. 5-methyl-trans-hex-2-enoyl-ACP:NAD+ oxidoreductase (A-specific), EC 1.3.1.0
   NADH + H+ + 5-methyl-trans-hex-2-enoyl-ACP → NAD + 5-methyl-hexanoyl-ACP  (cytosol)
   Genes: LSL_0461

71. 5-methyl-hexanoyl-ACP:malonyl-[acyl-carrier-protein] C-acyltransferase (decarboxylating), EC 2.3.1.0
   Malonyl-acyl-carrierprotein- + 5-methyl-hexanoyl-ACP → CO2 + ACP + 7-methyl-3-oxo-octanoyl-ACP  (cytosol)
   Genes: LSL_1257 and LSL_0451 and LSL_0455

72. 7-methyl-3-oxo-octanoyl-ACP:NADP+ oxidoreductase, EC 1.1.1.0
   NADPH + H+ + 7-methyl-3-oxo-octanoyl-ACP ⇌ NADP + 7-methyl-3-hydroxy-octanoyl-ACP  (cytosol)
   Genes: LSL_0046 and LSL_1133 and LSL_0454

73. 7-methyl-3-hydroxy-octanoyl-ACP hydro-lyase, EC 4.2.1.0
   7-methyl-3-hydroxy-octanoyl-ACP → H2O + 7-methyl-trans-oct-2-enoyl-ACP  (cytosol)

74. 7-methyl-trans-oct-2-enoyl-ACP:NAD+ oxidoreductase (A-specific), EC 1.3.1.0
   NADH + H+ + 7-methyl-trans-oct-2-enoyl-ACP → NAD + 7-methyl-octanoyl-ACP  (cytosol)
   Genes: LSL_0461

75. 7-methyl-octanoyl-ACP:malonyl-[acyl-carrier-protein] C-acyltransferase (decarboxylating), EC 2.3.1.0
   Malonyl-acyl-carrierprotein- + 7-methyl-octanoyl-ACP → CO2 + ACP + 9-methyl-3-oxo-decanoyl-ACP  (cytosol)
   Genes: LSL_1257 and LSL_0451 and LSL_0455

76. 9-methyl-3-oxo-decanoyl-ACP:NADP+ oxidoreductase, EC 1.1.1.0
   NADPH + H+ + 9-methyl-3-oxo-decanoyl-ACP ⇌ NADP + 9-methyl-3-hydroxy-decanoyl-ACP  (cytosol)
   Genes: LSL_0046 and LSL_1133 and LSL_0454

77. 9-methyl-3-hydroxy-decanoyl-ACP hydro-lyase, EC 4.2.1.0
   9-methyl-3-hydroxy-decanoyl-ACP → H2O + 9-methyl-trans-dec-2-enoyl-ACP  (cytosol)

78. 9-methyl-trans-dec-2-enoyl-ACP:NAD+ oxidoreductase (A-specific), EC 1.3.1.0
   NADH + H+ + 9-methyl-trans-dec-2-enoyl-ACP → NAD + 9-methyl-decanoyl-ACP  (cytosol)
   Genes: LSL_0461

79. 9-methyl-decanoyl-ACP:malonyl-[acyl-carrier-protein] C-acyltransferase (decarboxylating), EC 2.3.1.0
   Malonyl-acyl-carrierprotein- + 9-methyl-decanoyl-ACP → CO2 + ACP + 11-methyl-3-oxo-dodecanoyl-ACP  (cytosol)
   Genes: LSL_1257 and LSL_0451 and LSL_0455

80. 11-methyl-3-oxo-dodecanoyl-ACP:NADP+ oxidoreductase, EC 1.1.1.0
   NADPH + H+ + 11-methyl-3-oxo-dodecanoyl-ACP ⇌ NADP + 11-methyl-3-hydroxy-dodecanoyl-ACP  (cytosol)
   Genes: LSL_0046 and LSL_1133 and LSL_0454

81. 11-methyl-3-hydroxy-dodecanoyl-ACP hydro-lyase, EC 4.2.1.0
   11-methyl-3-hydroxy-dodecanoyl-ACP → H2O + 11-methyl-trans-dodec-2-enoyl-ACP  (cytosol)

82. 11-methyl-trans-dodec-2-enoyl-ACP:NAD+ oxidoreductase (A-specific), EC 1.3.1.0
   NADH + H+ + 11-methyl-trans-dodec-2-enoyl-ACP → NAD + 11-methyl-dodecanoyl-ACP  (cytosol)
   Genes: LSL_0461

83. 11-methyl-dodecanoyl-ACP:malonyl-[acyl-carrier-protein] C-acyltransferase (decarboxylating), EC 2.3.1.0
   Malonyl-acyl-carrierprotein- + 11-methyl-dodecanoyl-ACP → CO2 + ACP + 13-methyl-3-oxo-tetra-decanoyl-ACP  (cytosol)
   Genes: LSL_1257 and LSL_0451 and LSL_0455

84. 13-methyl-3-oxo-tetra-decanoyl-ACP:NADP+ oxidoreductase, EC 1.1.1.0
   NADPH + H+ + 13-methyl-3-oxo-tetra-decanoyl-ACP ⇌ NADP + 13-methyl-3-hydroxy-tetra-decanoyl-ACP  (cytosol)
   Genes: LSL_0046 and LSL_1133 and LSL_0454

85. 13-methyl-3-hydroxy-tetra-decanoyl-ACP hydro-lyase, EC 4.2.1.0
   13-methyl-3-hydroxy-tetra-decanoyl-ACP → H2O + 13-methyl-trans-tetra-dec-2-enoyl-ACP  (cytosol)

86. 13-methyl-trans-tetra-dec-2-enoyl-ACP:NAD+ oxidoreductase (A-specific), EC 1.3.1.0
   NADH + H+ + 13-methyl-trans-tetra-dec-2-enoyl-ACP → NAD + 13-methyl-tetra-decanoyl-ACP  (cytosol)
   Genes: LSL_0461

87. 13-methyl-tetra-decanoyl-ACP:malonyl-[acyl-carrier-protein] C-acyltransferase (decarboxylating), EC 2.3.1.0
   Malonyl-acyl-carrierprotein- + 13-methyl-tetra-decanoyl-ACP → CO2 + ACP + 15-methyl-3-oxo-hexa-decanoyl-ACP  (cytosol)
   Genes: LSL_1257 and LSL_0451 and LSL_0455

88. 15-methyl-3-oxo-hexa-decanoyl-ACP:NADP+ oxidoreductase, EC 1.1.1.0
   NADPH + H+ + 15-methyl-3-oxo-hexa-decanoyl-ACP ⇌ NADP + 15-methyl-3-hydroxy-hexa-decanoyl-ACP  (cytosol)
   Genes: LSL_0046 and LSL_1133 and LSL_0454

89. 15-methyl-3-hydroxy-hexa-decanoyl-ACP hydro-lyase, EC 4.2.1.0
   15-methyl-3-hydroxy-hexa-decanoyl-ACP → H2O + 15-methyl-trans-hexa-dec-2-enoyl-ACP  (cytosol)

90. 15-methyl-trans-hexa-dec-2-enoyl-ACP:NAD+ oxidoreductase (A-specific), EC 1.3.1.0
   NADH + H+ + 15-methyl-trans-hexa-dec-2-enoyl-ACP → NAD + 15-methyl-hexa-decanoyl-ACP  (cytosol)
   Genes: LSL_0461

91. 4-methyl-3-oxo-pentanoyl-ACP:NADP+ oxidoreductase, EC 1.1.1.0
   NADPH + H+ + 4-methyl-3-oxo-pentanoyl-ACP ⇌ NADP + 4-methyl-3-hydroxy-pentanoyl-ACP  (cytosol)
   Genes: LSL_0046 and LSL_1133 and LSL_0454

92. 4-methyl-3-oxo-hexanoyl-ACP:NADP+ oxidoreductase, EC 1.1.1.0
   NADPH + H+ + 4-methyl-3-oxo-hexanoyl-ACP ⇌ NADP + 4-methyl-3-hydroxy-hexanoyl-ACP  (cytosol)
   Genes: LSL_0046 and LSL_1133 and LSL_0454

93. 4-methyl-3-hydroxy-hexanoyl-ACP hydro-lyase, EC 4.2.1.0
   4-methyl-3-hydroxy-hexanoyl-ACP → H2O + 4-methyl-trans-hex-2-enoyl-ACP  (cytosol)

94. 4-methyl-trans-hex-2-enoyl-ACP:NAD+ oxidoreductase (A-specific), EC 1.3.1.0
   NADH + H+ + 4-methyl-trans-hex-2-enoyl-ACP → NAD + 4-methyl-hexanoyl-ACP  (cytosol)
   Genes: LSL_0461

95. 4-methyl-hexanoyl-ACP:malonyl-[acyl-carrier-protein] C-acyltransferase (decarboxylating), EC 2.3.1.0
   Malonyl-acyl-carrierprotein- + 4-methyl-hexanoyl-ACP → CO2 + ACP + 6-methyl-3-oxo-octanoyl-ACP  (cytosol)
   Genes: LSL_1257 and LSL_0451 and LSL_0455

96. 6-methyl-3-oxo-octanoyl-ACP:NADP+ oxidoreductase, EC 1.1.1.0
   NADPH + H+ + 6-methyl-3-oxo-octanoyl-ACP ⇌ NADP + 6-methyl-3-hydroxy-octanoyl-ACP  (cytosol)
   Genes: LSL_0046 and LSL_1133 and LSL_0454

97. 6-methyl-3-hydroxy-octanoyl-ACP hydro-lyase, EC 4.2.1.0
   6-methyl-3-hydroxy-octanoyl-ACP → H2O + 6-methyl-trans-oct-2-enoyl-ACP  (cytosol)

98. 6-methyl-trans-oct-2-enoyl-ACP:NAD+ oxidoreductase (A-specific), EC 1.3.1.0
   NADH + H+ + 6-methyl-trans-oct-2-enoyl-ACP → NAD + 6-methyl-octanoyl-ACP  (cytosol)
   Genes: LSL_0461

99. 6-methyl-octanoyl-ACP:malonyl-[acyl-carrier-protein] C-acyltransferase (decarboxylating), EC 2.3.1.0
   Malonyl-acyl-carrierprotein- + 6-methyl-octanoyl-ACP → CO2 + ACP + 8-methyl-3-oxo-decanoyl-ACP  (cytosol)
   Genes: LSL_1257 and LSL_0451 and LSL_0455

100. 8-methyl-3-oxo-decanoyl-ACP:NADP+ oxidoreductase, EC 1.1.1.0
   NADPH + H+ + 8-methyl-3-oxo-decanoyl-ACP ⇌ NADP + 8-methyl-3-hydroxy-decanoyl-ACP  (cytosol)
   Genes: LSL_0046 and LSL_1133 and LSL_0454

101. 8-methyl-3-hydroxy-decanoyl-ACP hydro-lyase, EC 4.2.1.0
   8-methyl-3-hydroxy-decanoyl-ACP → H2O + 8-methyl-trans-dec-2-enoyl-ACP  (cytosol)

102. 8-methyl-trans-dec-2-enoyl-ACP:NAD+ oxidoreductase (A-specific), EC 1.3.1.0
   NADH + H+ + 8-methyl-trans-dec-2-enoyl-ACP → NAD + 8-methyl-decanoyl-ACP  (cytosol)
   Genes: LSL_0461

103. 8-methyl-decanoyl-ACP:malonyl-[acyl-carrier-protein] C-acyltransferase (decarboxylating), EC 2.3.1.0
   Malonyl-acyl-carrierprotein- + 8-methyl-decanoyl-ACP → CO2 + ACP + 10-methyl-3-oxo-dodecanoyl-ACP  (cytosol)
   Genes: LSL_1257 and LSL_0451 and LSL_0455